Pathway: Carbon fixation in photosynthetic organisms - Bifidobacterium catenulatum subsp. puerorum PV20-2
KEGG pathway bka00710
Organism: Bifidobacterium catenulatum subsp. puerorum PV20-2 (Prokaryotes > Bacteria > Actinomycetota > Bifidobacterium)
Projected from a reference pathway through KEGG orthologs, so not all of it need apply to this organism.
Only part of this genome's gene assignments is listed here.
Class: Metabolism > Energy metabolism

## Reactions
  3-Phospho-D-glycerate => 3-Phospho-D-glyceroyl phosphate. ATP + 3-Phospho-D-glycerate <=> ADP + 3-Phospho-D-glyceroyl phosphate (R01512, EC 2.7.2.3). Catalysed by phosphoglycerate kinase: pgk (AH68_05645).
  D-Glyceraldehyde 3-phosphate <=> Glycerone phosphate (R01015, EC 5.3.1.1). Catalysed by triosephosphate isomerase (TIM): AH68_05650.
  D-Erythrose 4-phosphate + D-Fructose 6-phosphate => Sedoheptulose 7-phosphate + D-Glyceraldehyde 3-phosphate. Sedoheptulose 7-phosphate + D-Glyceraldehyde 3-phosphate <=> D-Erythrose 4-phosphate + D-Fructose 6-phosphate (R08575, EC 2.2.1.2). Catalysed by transaldolase: AH68_05760.
  D-Ribose 5-phosphate <=> D-Ribulose 5-phosphate (R01056, EC 5.3.1.6). Catalysed by ribose 5-phosphate isomerase A: AH68_02030.
  Phosphoenolpyruvate => Oxaloacetate. Orthophosphate + Oxaloacetate <=> H2O + Phosphoenolpyruvate + CO2 (R00345, EC 4.1.1.31). Catalysed by phosphoenolpyruvate carboxylase: AH68_00100.
